lane122s000600_bin.3.p (franciscozorrilla/soil_auxo): Anaplerotic Reactions
Organism: an organism or community that the file does not name
4 reactions and 5 genes.
The model file names no subsystems; reactions are grouped by the subsystem or pathway that their identifiers have in BiGG, VMH, KEGG or MetaCyc, so a group may be only a fragment of its pathway.

1. Inorganic diphosphatase, EC 3.6.1.1
   H2O + Diphosphate => H+ + 2 Phosphate  (cytosol)
   Genes: NODE_545_length_1527_cov_2_199310_2 or NODE_81_length_7262_cov_2_992067_6

2. Inorganic triphosphatase, EC 3.6.1.25
   H2O + Inorganic triphosphate => H+ + Phosphate + Diphosphate  (cytosol)
   Genes: NODE_545_length_1527_cov_2_199310_2 or NODE_81_length_7262_cov_2_992067_6

3. Phosphoenolpyruvate carboxylase, EC 4.1.1.31
   CO2 + H2O + Phosphoenolpyruvate => H+ + Oxaloacetate + Phosphate  (cytosol)
   Genes: NODE_12_length_12909_cov_2_437578_2 or NODE_394_length_2575_cov_2_038431_1

4. Phosphoenolpyruvate carboxykinase, EC 4.1.1.49
   ATP + Oxaloacetate => ADP + CO2 + Phosphoenolpyruvate  (cytosol)
   Genes: NODE_1_length_17961_cov_2_044397_4